Glycolysis/gluconeogenesis in Helicobacter pylori NQ4191
Subsystem of AGORA2 Helicobacter pylori NQ4191, a genome-scale metabolic model of Helicobacter pylori NQ4191, version 2.01. It holds 21 reactions and 20 genes.
Reactions are grouped by the subsystem they have in other AGORA2 strains.

- Acetate + ATP + CoA → Acetyl-CoA + AMP + Diphosphate in the cytoplasm. Acetyl Coenzyme A Synthetase (EC 6.2.1.1), encoded by WP_001175438.1 or HPNQ4191_RS06730.
- S-Acetyldihydrolipoamide + CoA ⇌ Acetyl-CoA + dihydrolipoamide in the cytoplasm. pyruvate dehydrogenase (dihydrolipoamide) reversible (EC 2.3.1.12), no gene assigned.
- dihydrolipoamide + NAD+ → H+ + lipoamide + NADH in the cytoplasm. pyruvate dehydrogenase (dihydrolipoamide dehydrogenase) (EC 1.8.1.4), no gene assigned.
- H+ + lipoamide + Pyruvate → S-Acetyldihydrolipoamide + CO2 in the cytoplasm. pyruvate dehydrogenase (lipoamide) (EC 1.2.4.1), no gene assigned.
- Ethanol + NAD+ ⇌ Acetaldehyde + H+ + NADH in the cytoplasm. alcohol dehydrogenase (ethanol) (EC 1.1.1.1, 1.1.1.71), encoded by HPNQ4191_RS05960 or HPNQ4191_RS05960.
- D-Glycerate 2-phosphate ⇌ H2O + Phosphoenolpyruvate in the cytoplasm. Enolase (EC 4.2.1.11), encoded by 981221.3.1027_3.peg.
- D-Fructose 1,6-bisphosphate ⇌ Dihydroxyacetone phosphate + Glyceraldehyde 3-phosphate in the cytoplasm. Fructose-Bisphosphate Aldolase (EC 4.1.2.13), encoded by 981221.3.1006_5.peg.
- Dihydroxyacetone phosphate ⇌ Glyceraldehyde 3-phosphate in the cytoplasm. Triose-Phosphate Isomerase (EC 5.3.1.1), encoded by 981221.3.982_45.peg.
- Glyceraldehyde 3-phosphate + NAD+ + phosphate ⇌ 3-Phospho-D-glyceroyl phosphate + H+ + NADH in the cytoplasm. Glyceraldehyde-3-Phosphate Dehydrogenase (EC 1.2.1.12, 1.2.1.59), encoded by 981221.3.30_11.peg or 981221.3.697_11.peg.
- 3-Phospho-D-glyceroyl phosphate ⇌ 2,3-bisphosphonato-D-glycerate(5-) + H+ in the cytoplasm. Diphosphoglyceromutase (EC 5.4.2.4), encoded by HPNQ4191_RS04555.
- 3-Phospho-D-glycerate + ATP ⇌ 3-Phospho-D-glyceroyl phosphate + ADP in the cytoplasm. Phosphoglycerate Kinase (EC 2.7.2.3), encoded by 981221.3.696_30.peg.
- D-Fructose 1,6-bisphosphate + H2O → D-Fructose 6-phosphate + phosphate in the cytoplasm. Fructose-Bisphosphatase (EC 3.1.3.11), encoded by 981221.3.724_8.peg.
- beta-D-glucose 6-phosphate ⇌ D-Fructose 6-phosphate in the cytoplasm. beta-D-Glucose 6-phosphate ketol-isomerase (EC 5.3.1.9), encoded by HPNQ4191_RS01585 or WP_000957655.1.
- D-Glucose 6-phosphate ⇌ D-Fructose 6-phosphate in the cytoplasm. Glucose-6-Phosphate Isomerase (EC 5.3.1.9), encoded by 981221.3.308_27.peg.
- ATP + D-glucose → ADP + D-Glucose 6-phosphate + H+ in the cytoplasm. Hexokinase (D-Glucose:ATP) (EC 2.7.1.1, 2.7.1.2), encoded by HPNQ4191_RS05955 or WP_001126901.1.
- D-Glucose 6-phosphate ⇌ beta-D-glucose 6-phosphate in the cytoplasm. alpha-D-Glucose 6-phosphate ketol-isomerase (EC 5.3.1.9), encoded by WP_000957655.1 or HPNQ4191_RS01585.
- D-Glucose 1-phosphate ⇌ D-Glucose 6-phosphate in the cytoplasm. Phosphoglucomutase (EC 5.4.2.2, 5.4.2.5, 5.4.2.8), encoded by HPNQ4191_RS04555.
- ATP + beta D-glucose → ADP + beta-D-glucose 6-phosphate + H+ in the cytoplasm. ATPD-glucose 6-phosphotransferase (EC 2.7.1.1), encoded by HPNQ4191_RS05955 or WP_001126901.1.
- ATP + D-Tagatose 6-phosphate → ADP + H+ + D-Tagatose 1,6-biphosphate in the cytoplasm. Phosphofructokinase (EC 2.7.1.11), encoded by WP_000150043.1.
- D-Glycerate 2-phosphate ⇌ 3-Phospho-D-glycerate in the cytoplasm. Phosphoglycerate Mutase (EC 5.4.2.1, 5.4.2.11, 5.4.2.12), encoded by 981221.3.552_34.peg.
- ATP + H2O + Pyruvate → AMP + 2 H+ + Phosphoenolpyruvate + phosphate in the cytoplasm. phosphoenolpyruvate synthase (EC 2.7.9.2), encoded by WP_001269154.1 or HPNQ4191_RS05480.